Model Exported from COBRA Toolbox (emilpaulitz/PCM): MetaCyc:reactive oxygen species degradation
Organism: an organism or community that the file does not name
4 reactions and 2 genes.

1. hydrogen-peroxide:hydrogen-peroxide oxidoreductase, EC 1.11.1.21, 1.11.1.6
   2 Hydrogen peroxide + 0.447296 prot_standard → 2 H2O, water + O2, oxygen  (chloroplast)
   Note: Imported from aragem model, gpr from Uniprot

2. superoxide:superoxide oxidoreductase (reversible), EC 1.15.1.1
   O2, oxygen + Hydrogen peroxide + 5.075e-05 prot_G00426 → 2 H+, proton + 2 Superoxide  (chloroplast)
   Genes: ATws_4_2G27280

3. superoxide:superoxide oxidoreductase, EC 1.15.1.1
   2 H+, proton + 2 Superoxide + 5.075e-05 prot_G00426 → O2, oxygen + Hydrogen peroxide  (chloroplast)
   Genes: ATws_4_2G27280

4. glutathione:hydrogen-peroxide oxidoreductase, EC 1.11.1.9
   Hydrogen peroxide + 2 Glutathione + 0.0106857 prot_Q9SZ54 → 2 H2O, water + Glutathione disulfide  (chloroplast)
   Genes: At4g31870
   Note: Imported from aragem model, gpr from Uniprot

Genes: At4g31870, ATws_4_2G27280